# De Novo Triacylglycerol Biosynthesis TG(14:0/20:3(8Z,11Z,14Z)/14:0) (SMP0159104, PW160773)

Organism: Bos taurus
Category: Metabolite Pathway / Metabolic
Propagated by homology from SMP0032470

## Reactions among these elements
1. Dihydroxyacetone phosphate + NADH => Glycerol 3-phosphate + NAD; catalyst: Glycerol-3-phosphate dehydrogenase [NAD(+)], cytoplasmic (GPD1)
2. Tetradecanoyl-CoA  + Glycerol 3-phosphate => Coenzyme A + LysoPA(14:0/0:0); catalyst: Glycerol-3-phosphate acyltransferase (GNPAT), glycerol-3-phosphate acyltransferase
3. LysoPA(14:0/0:0) + Dihomo-γ-Linolenoyl-CoA => Coenzyme A + PA(14:0/20:3(8Z,11Z,14Z)); catalyst: 1-Acyl-sn-glycerol-3-phosphate acyltransferase (AGPAT1)
4. PA(14:0/20:3(8Z,11Z,14Z)) + Water => DG(14:0/20:3(8Z,11Z,14Z)/0:0) + Phosphate; catalyst: Phosphatidate phosphatase
5. DG(14:0/20:3(8Z,11Z,14Z)/0:0) + Tetradecanoyl-CoA  => TG(14:0/20:3(8Z,11Z,14Z)/14:0) + Coenzyme A; catalyst: Diacylglycerol O-acyltransferase

## Proteins
Glycerol-3-phosphate dehydrogenase [NAD(+)], cytoplasmic (GPD1, Q5EA88)

## Metabolites
Coenzyme A; DG(14:0/20:3(8Z,11Z,14Z)/0:0); Dihomo-γ-Linolenoyl-CoA; Dihydroxyacetone phosphate; Glycerol 3-phosphate; Hydrogen Ion; LysoPA(14:0/0:0); NAD; NADH; PA(14:0/20:3(8Z,11Z,14Z)); Phosphate; Tetradecanoyl-CoA ; TG(14:0/20:3(8Z,11Z,14Z)/14:0); Water

## Description
A triglyceride (TG, triacylglycerol, TAG, or triacylglyceride) is an ester derived from glycerol and three fatty acids. Triglycerides are the main constituents of body fat in humans and other animals, as well as vegetable fat. They are also present in the blood to enable the bidirectional transference of adipose fat and blood glucose from the liver, and are a major component of human skin oils. (Wikipedia) De novo biosynthesis of triglycerides is also known as the phosphatidic acid pathway, and it is mainly associated with the liver and adipose tissue. All membrane-localized enzymes are coloured dark green in the image. First, dihydroxyacetone phosphate (or glycerone phosphate) from glycolysis is used by the cytosolic enzyme glycerol-3-phosphate dehydrogenase [NAD(+)] to synthesize sn-glycerol 3-phosphate. Second, the mitochondrial outer membrane enzyme glycerol-3-phosphate acyltransferase esterifies an acyl-group to the sn-1 position of sn-glycerol 3-phosphate to form 1-acyl-sn-glycerol 3-phosphate (lysophosphatidic acid or LPA). The next three steps are localized to the endoplasmic reticulum membrane. The enzyme 1-acyl-sn-glycerol-3-phosphate acyltransferase converts LPA into phosphatidic acid (1,2-diacyl-sn-glycerol 3-phosphate) by esterifying an acyl-group to the sn-2 position of the glycerol backbone. Next, magnesium-dependent phosphatidate phosphatase catalyzes the conversion of phosphatidic acid into diacylglycerol. Last, the enzyme diacylglycerol O-acyltransferase synthesizes triacylglycerol from diacylglycerol and a fatty acyl-CoA.

## References
PMID 16305752, PMID 16276094, PMID 11860120, PMID 19393038, PMID 11827942, PMID 12077321